One subsystem of bin2.mdl (vicru93/Community-scale-metabolic-modelling-in-AD), a genome-scale metabolic model of an organism or community that the file does not name: 11 reactions and 17 genes.
The model file names no subsystems; reactions are grouped by the subsystem or pathway that their identifiers have in BiGG, VMH, KEGG or MetaCyc, so a group may be only a fragment of its pathway.

- S-Adenosyl-L-methionine + 2-Octaprenyl-6-methoxy-1,4-benzoquinone → S-Adenosyl-homocysteine + H+ + 2-Octaprenyl-3-methyl-6-methoxy-1,4-benzoquinone in the cytosol. rxn03397_c0 (EC 2.1.1.201), encoded by bin2_IDBA_re-assembly_contigs.fa_assembly.RAST.CDS.584.
- 2-Oxoglutarate + L-Tyrosine ⇌ L-Glutamate + p-hydroxyphenylpyruvate in the cytosol. L-Tyrosine:2-oxoglutarate aminotransferase (EC 2.6.1.5, 2.6.1.1, 2.6.1.57, 2.6.1.9), encoded by (bin2_IDBA_re-assembly_contigs.fa_assembly.RAST.CDS.1655 and bin2_IDBA_re-assembly_contigs.fa_assembly.RAST.CDS.1084_mRNA and bin2_IDBA_re-assembly_contigs.fa_assembly.RAST.CDS.1084 and bin2_IDBA_re-assembly_contigs.fa_assembly.RAST.CDS.730_mRNA and bin2_IDBA_re-assembly_contigs.fa_assembly.RAST.CDS.13_mRNA and bin2_IDBA_re-assembly_contigs.fa_assembly.RAST.CDS.2236 and bin2_IDBA_re-assembly_contigs.fa_assembly.RAST.CDS.13 and bin2_IDBA_re-assembly_contigs.fa_assembly.RAST.CDS.2141 and bin2_IDBA_re-assembly_contigs.fa_assembly.RAST.CDS.2424 and bin2_IDBA_re-assembly_contigs.fa_assembly.RAST.CDS.2440 and bin2_IDBA_re-assembly_contigs.fa_assembly.RAST.CDS.1964 and bin2_IDBA_re-assembly_contigs.fa_assembly.RAST.CDS.2141_mRNA and bin2_IDBA_re-assembly_contigs.fa_assembly.RAST.CDS.612 and bin2_IDBA_re-assembly_contigs.fa_assembly.RAST.CDS.730 and bin2_IDBA_re-assembly_contigs.fa_assembly.RAST.CDS.2305 and bin2_IDBA_re-assembly_contigs.fa_assembly.RAST.CDS.1655_mRNA) or (bin2_IDBA_re-assembly_contigs.fa_assembly.RAST.CDS.2236 and bin2_IDBA_re-assembly_contigs.fa_assembly.RAST.CDS.2305 and bin2_IDBA_re-assembly_contigs.fa_assembly.RAST.CDS.1964).
- S-Adenosyl-L-methionine + Demethylphylloquinone → S-Adenosyl-homocysteine + H+ + Vitamin K1 in the cytosol. rxn04674 (EC 2.1.1.163), encoded by bin2_IDBA_re-assembly_contigs.fa_assembly.RAST.CDS.584 or bin2_IDBA_re-assembly_contigs.fa_assembly.RAST.CDS.584.
- 4-Hydroxybenzoate + Farnesylfarnesylgeraniol → 3-Octaprenyl-4-hydroxybenzoate + PPi + H+ in the cytosol. all-trans-octaprenyl-diphosphate:4-hydroxybenzoate 3-octaprenyltransferase (EC 2.5.1.39, 2.5.1.-), no gene assigned.
- H+ + 3-Octaprenyl-4-hydroxybenzoate → CO2 + 2-Octaprenylphenol in the cytosol. 3-octaprenyl-4-hydroxybenzoate carboxy-lyase (EC 4.1.1.-), no gene assigned.
- Chorismate → Isochorismate in the cytosol. Chorismate hydroxymutase (EC 5.4.4.2, 5.4.99.6), no gene assigned.
- Isochorismate + 2-Oxoglutarate + H+ → CO2 + 2-Succinyl-5-enolpyruvyl-6-hydroxy-3-cyclohexene-1-carboxylate in the cytosol. 2-succinyl-5-enolpyruvyl-6-hydroxy-3-cyclohexene-1-carboxylate synthase (EC 2.2.1.9), no gene assigned.
- 2-Succinyl-5-enolpyruvyl-6-hydroxy-3-cyclohexene-1-carboxylate → SHCHC + Pyruvate in the cytosol. 2-succinyl-6-hydroxy-2,4-cyclohexadiene-1-carboxylate synthase (EC 4.2.99.20), no gene assigned.
- SHCHC → H2O + Succinylbenzoate in the cytosol. (1R,6R)-6-hydroxy-2-succinylcyclohexa-2,4-diene-1-carboxylate hydrolyase (2-succinylbenzoate-forming) (EC 4.2.1.113), no gene assigned.
- Succinylbenzoate + ATP + CoA → PPi + AMP + H+ + Succinylbenzoyl-CoA in the cytosol. O-Succinylbenzoate:CoA ligase (AMP-forming) (EC 6.2.1.26), no gene assigned.
- S-Adenosyl-L-methionine + 2-Octaprenyl-6-hydroxyphenol → S-Adenosyl-homocysteine + H+ + 2-Octaprenyl-6-methoxyphenol in the cytosol. S-adenosyl-L-methionine:3-(all-trans-octaprenyl)benzene-1,2-diol 2-O-methyltransferase (EC 2.1.1.222), no gene assigned.

Genes: bin2_IDBA_re-assembly_contigs.fa_assembly.RAST.CDS.584, bin2_IDBA_re-assembly_contigs.fa_assembly.RAST.CDS.1655, bin2_IDBA_re-assembly_contigs.fa_assembly.RAST.CDS.1084_mRNA, bin2_IDBA_re-assembly_contigs.fa_assembly.RAST.CDS.1084, bin2_IDBA_re-assembly_contigs.fa_assembly.RAST.CDS.730_mRNA, bin2_IDBA_re-assembly_contigs.fa_assembly.RAST.CDS.13_mRNA, bin2_IDBA_re-assembly_contigs.fa_assembly.RAST.CDS.2236, bin2_IDBA_re-assembly_contigs.fa_assembly.RAST.CDS.13, bin2_IDBA_re-assembly_contigs.fa_assembly.RAST.CDS.2141, bin2_IDBA_re-assembly_contigs.fa_assembly.RAST.CDS.2424, bin2_IDBA_re-assembly_contigs.fa_assembly.RAST.CDS.2440, bin2_IDBA_re-assembly_contigs.fa_assembly.RAST.CDS.1964, bin2_IDBA_re-assembly_contigs.fa_assembly.RAST.CDS.2141_mRNA, bin2_IDBA_re-assembly_contigs.fa_assembly.RAST.CDS.612, bin2_IDBA_re-assembly_contigs.fa_assembly.RAST.CDS.730, bin2_IDBA_re-assembly_contigs.fa_assembly.RAST.CDS.2305, bin2_IDBA_re-assembly_contigs.fa_assembly.RAST.CDS.1655_mRNA

Subsystem: Ubiquinone and other terpenoid-quinone biosynthesis